Path2Models BMID000000142175: Glycosaminoglycan degradation
Organism: Echinicola vietnamensis (strain DSM 17526 / LMG 23754 / KMM 6221)
3 reactions and 6 genes.
The model assigns no subsystems; reactions are grouped by the KEGG pathway of their KEGG reaction, so a group may be only a fragment of its pathway. Arrows are two-way because the pipeline did not curate directions.

- H2O + MNXM9280 ⇌ N-acetyl-D-galactosamine + MNXM9325 in the intracellular. R07809_c (EC 3.2.1.52), encoded by Echvi_0204 or Echvi_2159 or Echvi_2282 or Echvi_2413 or Echvi_4310.
- H2O + MNXM7904 ⇌ N-acetyl-D-galactosamine + MNXM9325 in the intracellular. R07810_c (EC 3.2.1.52), encoded by Echvi_0204 or Echvi_2159 or Echvi_2282 or Echvi_2413 or Echvi_4310.
- H2O + MNXM9281 ⇌ sulfate + MNXM9287 in the intracellular. MNXR17576_i (EC 3.10.1.1), encoded by Echvi_4340.

Genes: Echvi_0204, Echvi_2159, Echvi_2282, Echvi_2413, Echvi_4310, Echvi_4340